A KEGG organism pathway
Organism: Alteromonas sp. I4 (Prokaryotes > Bacteria > other Gammaproteobacteria > Alteromonas)
The steps and any description are KEGG's general ones. This genome's genes are matched to them by orthology.
Only part of this genome's gene assignments is listed here.

Reaction sequence 1 (genes listed for only part of it)
1) Tetrahydrofolate <=> 5,10-Methylenetetrahydrofolate. 5,10-Methylenetetrahydrofolate + Glycine + H2O <=> Tetrahydrofolate + L-Serine (R00945, EC 2.1.2.1). Catalysed by glycine hydroxymethyltransferase: glyA (AltI4_12970).
2) 5,10-Methylenetetrahydrofolate <=> 5,10-Methenyltetrahydrofolate. 5,10-Methylenetetrahydrofolate + NADP+ <=> 5,10-Methenyltetrahydrofolate + NADPH (R01220, EC 1.5.1.5). Catalysed by methylenetetrahydrofolate dehydrogenase (NADP+) / methenyltetrahydrofolate cyclohydrolase: folD (AltI4_12230).
3) 5,10-Methenyltetrahydrofolate <=> 10-Formyltetrahydrofolate. 5,10-Methenyltetrahydrofolate + H2O <=> 10-Formyltetrahydrofolate + H+ (R01655, EC 3.5.4.9). Catalysed by methylenetetrahydrofolate dehydrogenase (NADP+) / methenyltetrahydrofolate cyclohydrolase: folD.
4) 10-Formyltetrahydrofolate <=> Tetrahydrofolate. Reaction R00943.

Further reactions
L-Methionine => S-Adenosyl-L-methionine. Orthophosphate + Diphosphate + S-Adenosyl-L-methionine <=> ATP + L-Methionine + H2O (R00177, EC 2.5.1.6). Catalysed by S-adenosylmethionine synthetase: metK (AltI4_33920).
Tetrahydrofolate <=> 5,10-Methylenetetrahydrofolate. [Protein]-S8-aminomethyldihydrolipoyllysine + Tetrahydrofolate <=> Dihydrolipoylprotein + 5,10-Methylenetetrahydrofolate + Ammonia (R04125, EC 2.1.2.10). Catalysed by glycine cleavage system T protein (aminomethyltransferase): gcvT (AltI4_32250).
5,10-Methylenetetrahydrofolate <=> Dihydrofolate. dUMP + 5,10-Methylenetetrahydrofolate <=> Dihydrofolate + dTMP (R02101, EC 2.1.1.45). Catalysed by thymidylate synthase: thyA (AltI4_06680).
Dihydrofolate <=> Tetrahydrofolate. Tetrahydrofolate + NAD+ <=> Dihydrofolate + NADH + H+ (R00936, EC 1.5.1.3). Catalysed by dihydrofolate reductase: folA (AltI4_06350).
Dihydrofolate <=> Tetrahydrofolate. Tetrahydrofolate + NADP+ <=> Dihydrofolate + NADPH + H+ (R00939, EC 1.5.1.3). Catalysed by dihydrofolate reductase: folA.
5,10-Methylenetetrahydrofolate => 5-Methyltetrahydrofolate. 5-Methyltetrahydrofolate + NAD+ <=> 5,10-Methylenetetrahydrofolate + NADH + H+ (R07168, EC 1.5.1.54). Catalysed by methylenetetrahydrofolate reductase (NADH): metF (AltI4_36270).
5,10-Methenyltetrahydrofolate => Folinic acid. Folinic acid <=> 5,10-Methenyltetrahydrofolate + H2O (R02300, EC 2.1.2.10). Catalysed by glycine cleavage system T protein (aminomethyltransferase): gcvT.
5,10-Methenyltetrahydrofolate => Tetrahydrofolate. 5'-Phosphoribosylglycinamide + 5,10-Methenyltetrahydrofolate + H2O <=> 5'-Phosphoribosyl-N-formylglycinamide + Tetrahydrofolate (R04326, EC 2.1.2.2). Catalysed by phosphoribosylglycinamide formyltransferase 1: purN (AltI4_23020).
10-Formyltetrahydrofolate => Tetrahydrofolate. 10-Formyltetrahydrofolate + H2O <=> Formate + Tetrahydrofolate (R00944, EC 3.5.1.10). Catalysed by formyltetrahydrofolate deformylase: purU1 (AltI4_03050).
10-Formyltetrahydrofolate <=> Tetrahydrofolate. 10-Formyltetrahydrofolate + 5'-Phosphoribosylglycinamide <=> Tetrahydrofolate + 5'-Phosphoribosyl-N-formylglycinamide (R04325, EC 2.1.2.2). Catalysed by phosphoribosylglycinamide formyltransferase 1: purN.
10-Formyltetrahydrofolate <=> Tetrahydrofolate. 10-Formyltetrahydrofolate + 1-(5'-Phosphoribosyl)-5-amino-4-imidazolecarboxamide <=> Tetrahydrofolate + 1-(5'-Phosphoribosyl)-5-formamido-4-imidazolecarboxamide (R04560, EC 2.1.2.3). Catalysed by phosphoribosylaminoimidazolecarboxamide formyltransferase / IMP cyclohydrolase: purH (AltI4_42640).
Folate => Tetrahydrofolate. Tetrahydrofolate + 2 NAD+ <=> Folate + 2 NADH + 2 H+ (R00937, EC 1.5.1.3). Catalysed by dihydrofolate reductase: folA.
Folate => Tetrahydrofolate. Tetrahydrofolate + 2 NADP+ <=> Folate + 2 NADPH + 2 H+ (R00940, EC 1.5.1.3). Catalysed by dihydrofolate reductase: folA.
Folate <=> Dihydrofolate. Dihydrofolate + NAD+ <=> Folate + NADH + H+ (R02235, EC 1.5.1.3). Catalysed by dihydrofolate reductase: folA.
Folate <=> Dihydrofolate. Dihydrofolate + NADP+ <=> Folate + NADPH + H+ (R02236, EC 1.5.1.3). Catalysed by dihydrofolate reductase: folA.

Other genes on the map
gcvP (AltI4_32230): glycine cleavage system P protein (glycine dehydrogenase) [K00281; EC 1.4.4.2]
lpdA (AltI4_32440): dihydrolipoyl dehydrogenase [K00382; EC 1.8.1.4]
gcvH (AltI4_32240): glycine cleavage system H protein [K02437]

This pathway is One carbon pool by folate - Alteromonas sp. I4.
KEGG pathway alto00670
Class: Metabolism > Metabolism of cofactors and vitamins

Modules complete in this genome
Glycine cleavage system (M00621)
